Pentose phosphate pathway in Bacteroides sp 3 2 5
Subsystem of AGORA2 Bacteroides sp 3 2 5, a genome-scale metabolic model of Bacteroides sp 3 2 5, version 2.01. It holds 16 reactions and 16 genes.

- ATP + 2-deoxy-D-ribose → 2-deoxy-D-ribose 5-phosphate(2-) + ADP + H+ in the cytosol. Deoxyribokinase (EC 2.7.1.15), encoded by 457392.3.peg.3430.
- 2-deoxy-D-ribose 5-phosphate(2-) ⇌ Acetaldehyde + Glyceraldehyde 3-phosphate in the cytosol. 2-Deoxy-D-ribose-5-phosphate acetaldehyde-lyase (EC 4.1.2.4), encoded by 457392.3.peg.1023.
- 2-Dehydro-3-deoxy-D-gluconate 6-phosphate ⇌ Glyceraldehyde 3-phosphate + Pyruvate in the cytosol. 2-dehydro-3-deoxy-D-gluconate-6-phosphate (EC 4.1.2.14), encoded by 457392.3.3914_1.peg.
- Glyceraldehyde 3-phosphate + Sedoheptulose 7-phosphate ⇌ D-Erythrose 4-phosphate + D-Fructose 6-phosphate in the cytosol. Transaldolase (EC 2.2.1.2), encoded by 457392.3.1964_41.peg.
- Sedoheptulose 1,7-bisphosphate ⇌ Dihydroxyacetone phosphate + D-Erythrose 4-phosphate in the cytosol. Sedoheptulose 1,7-bisphosphate D-glyceraldehyde-3-phosphate-lyase (EC 4.1.2.13), encoded by 457392.3.peg.1973 or 457392.3.peg.2024.
- D-Erythrose 4-phosphate + D-xylulose 5-phosphate(2-) ⇌ D-Fructose 6-phosphate + Glyceraldehyde 3-phosphate in the cytosol. Transketolase (EC 2.2.1.1), encoded by 457392.3.59_42.peg.
- alpha-D-Ribose 5-phosphate + D-xylulose 5-phosphate(2-) ⇌ Glyceraldehyde 3-phosphate + Sedoheptulose 7-phosphate in the cytosol. Transketolase (EC 2.2.1.1), encoded by 457392.3.59_42.peg.
- ATP + Sedoheptulose 7-phosphate → ADP + H+ + Sedoheptulose 1,7-bisphosphate in the cytosol. ATPSedoheptulose 7-phosphate 1-phosphotransferase (EC 2.7.1.11), encoded by 457392.3.peg.3027 or 457392.3.peg.952.
- D-Glucose 6-phosphate + NADP+ → 6-phospho-D-glucono-1,5-lactone + H+ + NADPH in the cytosol. glucose 6-phosphate dehydrogenase, encoded by 457392.3.peg.3715.
- 6-phospho-D-glucono-1,5-lactone + H2O → 6-Phospho-D-gluconate + H+ in the cytosol. 6-Phosphogluconolactonase (EC 3.1.1.31), encoded by 457392.3.3716_31.peg.
- 6-Phospho-D-gluconate + NADP+ → CO2 + NADPH + D-ribulose 5-phosphate(2-) in the cytosol. Phosphogluconate Dehydrogenase (EC 1.1.1.351, 1.1.1.44), encoded by 457392.3.3714_18.peg.
- D-ribulose 5-phosphate(2-) ⇌ D-xylulose 5-phosphate(2-) in the cytosol. Ribulose 5-Phosphate 3-Epimerase (EC 5.1.3.1), encoded by 457392.3.peg.3218.
- alpha-D-Ribose 5-phosphate ⇌ D-ribulose 5-phosphate(2-) in the cytosol. Ribose-5-Phosphate Isomerase (EC 5.3.1.6), encoded by 457392.3.60_40.peg.
- ATP + D-ribose → ADP + H+ + alpha-D-Ribose 5-phosphate in the cytosol. Ribokinase (EC 2.7.1.15), encoded by 457392.3.peg.3430.
- ATP + alpha-D-Ribose 5-phosphate ⇌ AMP + H+ + 5-Phospho-alpha-D-ribose 1-diphosphate in the cytosol. Phosphoribosylpyrophosphate Synthetase (EC 2.7.6.1), encoded by 457392.3.peg.2432.
- ATP + D-xylulose → ADP + H+ + D-xylulose 5-phosphate(2-) in the cytosol. Xylulokinase (EC 2.7.1.17), encoded by 457392.3.peg.2458.

Genes: 457392.3.peg.3430, 457392.3.peg.1023, 457392.3.3914_1.peg, 457392.3.peg.1973, 457392.3.peg.2024, 457392.3.peg.3715, 457392.3.3714_18.peg, 457392.3.peg.3027, 457392.3.peg.952, 457392.3.3716_31.peg, 457392.3.peg.2432, 457392.3.peg.3218, 457392.3.60_40.peg, 457392.3.1964_41.peg, 457392.3.59_42.peg, 457392.3.peg.2458